Biosynthesis of secondary metabolites - Opisthorchis viverrini (Southeast Asian liver fluke) (part 1 of 2)
KEGG pathway ovi01110
Organism: Opisthorchis viverrini (Southeast Asian liver fluke) (Eukaryotes > Animals > other Protostomes > Flatworms)
Genes are placed on KEGG's reference pathway by orthology. The organism may not use every step.
Only part of this genome's gene assignments is listed here.
Class: Pathway map

[Heme biosynthesis, animals and fungi, glycine => heme (module M00868, complete in this genome)]
(1) Glycine <=> 5-Aminolevulinate. Succinyl-CoA + Glycine <=> 5-Aminolevulinate + CoA + CO2 (R00830, EC 2.3.1.37). Catalysed by 5-aminolevulinate synthase: T265_02686.
(2) 5-Aminolevulinate <=> Porphobilinogen. 2 5-Aminolevulinate <=> Porphobilinogen + 2 H2O (R00036, EC 4.2.1.24). Catalysed by porphobilinogen synthase: T265_14007.
(3) Porphobilinogen <=> Hydroxymethylbilane. 4 Porphobilinogen + H2O <=> Hydroxymethylbilane + 4 Ammonia (R00084, EC 2.5.1.61). Catalysed by hydroxymethylbilane synthase: T265_13160.
(4) Hydroxymethylbilane <=> Uroporphyrinogen III. Hydroxymethylbilane <=> Uroporphyrinogen III + H2O (R03165, EC 4.2.1.75). Catalysed by uroporphyrinogen-III synthase: T265_12574.
(5) Uroporphyrinogen III <=> Coproporphyrinogen III. Uroporphyrinogen III <=> Coproporphyrinogen III + 4 CO2 (R03197, EC 4.1.1.37). Catalysed by uroporphyrinogen decarboxylase: T265_01839.
(6) Coproporphyrinogen III <=> Protoporphyrinogen IX. Coproporphyrinogen III + Oxygen <=> Protoporphyrinogen IX + 2 CO2 + 2 H2O (R03220, EC 1.3.3.3). Catalysed by coproporphyrinogen III oxidase: T265_14894.
(7) Protoporphyrinogen IX <=> Protoporphyrin. Protoporphyrinogen IX + 3 Oxygen <=> Protoporphyrin + 3 Hydrogen peroxide (R03222, EC 1.3.3.4). Catalysed by protoporphyrinogen/coproporphyrinogen III oxidase: T265_01565.
(8) Protoporphyrin <=> Heme. Protoporphyrin + Fe2+ <=> Heme + 2 H+ (R00310, EC 4.98.1.1). Catalysed by protoporphyrin/coproporphyrin ferrochelatase: T265_11985.

[C5 isoprenoid biosynthesis, mevalonate pathway (module M00095, complete in this genome)]
(1) Acetyl-CoA <=> Acetoacetyl-CoA. 2 Acetyl-CoA <=> CoA + Acetoacetyl-CoA (R00238, EC 2.3.1.16, 2.3.1.9). Catalysed by acetyl-CoA C-acetyltransferase: T265_09778, T265_14884; acetyl-CoA acyltransferase: T265_10899.
(2) Acetoacetyl-CoA + Acetyl-CoA <=> (S)-3-Hydroxy-3-methylglutaryl-CoA. (S)-3-Hydroxy-3-methylglutaryl-CoA + CoA <=> Acetyl-CoA + H2O + Acetoacetyl-CoA (R01978, EC 2.3.3.10). Catalysed by hydroxymethylglutaryl-CoA synthase: T265_06306.
(3) (S)-3-Hydroxy-3-methylglutaryl-CoA <=> (R)-Mevalonate. (R)-Mevalonate + CoA + 2 NADP+ <=> (S)-3-Hydroxy-3-methylglutaryl-CoA + 2 NADPH + 2 H+ (R02082, EC 1.1.1.34). Catalysed by hydroxymethylglutaryl-CoA reductase (NADPH): T265_09380.
(4) (R)-Mevalonate <=> (R)-5-Phosphomevalonate. ATP + (R)-Mevalonate <=> ADP + (R)-5-Phosphomevalonate (R02245, EC 2.7.1.36). Catalysed by mevalonate kinase: T265_01752.
(5) (R)-5-Phosphomevalonate <=> (R)-5-Diphosphomevalonate. ATP + (R)-5-Phosphomevalonate <=> ADP + (R)-5-Diphosphomevalonate (R03245, EC 2.7.4.2). Catalysed by phosphomevalonate kinase: T265_15495.
(6) (R)-5-Diphosphomevalonate <=> Isopentenyl diphosphate. ATP + (R)-5-Diphosphomevalonate <=> ADP + Orthophosphate + Isopentenyl diphosphate + CO2 (R01121, EC 4.1.1.33). Catalysed by diphosphomevalonate decarboxylase: T265_11156.
(7) Isopentenyl diphosphate <=> Dimethylallyl diphosphate (R01123, EC 5.3.3.2). Catalysed by isopentenyl-diphosphate Delta-isomerase: T265_10222.

[C10-C20 isoprenoid biosynthesis, non-plant eukaryotes (module M00367, complete in this genome)]
(1) Dimethylallyl diphosphate + Isopentenyl diphosphate <=> Geranyl diphosphate. Dimethylallyl diphosphate + Isopentenyl diphosphate <=> Diphosphate + Geranyl diphosphate (R01658, EC 2.5.1.1). Catalysed by farnesyl diphosphate synthase: T265_05166; geranylgeranyl diphosphate synthase, type III: T265_09557.
(2) Geranyl diphosphate + Isopentenyl diphosphate <=> trans,trans-Farnesyl diphosphate. Geranyl diphosphate + Isopentenyl diphosphate <=> Diphosphate + trans,trans-Farnesyl diphosphate (R02003, EC 2.5.1.10). Catalysed by farnesyl diphosphate synthase: T265_05166; geranylgeranyl diphosphate synthase, type III: T265_09557.
(3) trans,trans-Farnesyl diphosphate + Isopentenyl diphosphate <=> Geranylgeranyl diphosphate. trans,trans-Farnesyl diphosphate + Isopentenyl diphosphate <=> Diphosphate + Geranylgeranyl diphosphate (R02061, EC 2.5.1.29). Catalysed by geranylgeranyl diphosphate synthase, type III: T265_09557.

[Glyoxylate cycle (module M00012, partly present)]
(1) Acetyl-CoA + Oxaloacetate <=> Citrate. Citrate + CoA <=> Acetyl-CoA + H2O + Oxaloacetate (R00351, EC 2.3.3.1). Catalysed by citrate synthase: T265_05845.
(2) Citrate <=> cis-Aconitate. Citrate <=> cis-Aconitate + H2O (R01325, EC 4.2.1.3). Catalysed by aconitate hydratase: T265_14256.
(3) cis-Aconitate <=> Isocitrate. Isocitrate <=> cis-Aconitate + H2O (R01900, EC 4.2.1.3). Catalysed by aconitate hydratase: T265_14256.
(4) Isocitrate <=> Glyoxylate. Reaction R00479.
(5) Acetyl-CoA + Glyoxylate => (S)-Malate. Reaction R00472 or R00473 then R10612.
(6) (S)-Malate <=> Oxaloacetate. (S)-Malate + NAD+ <=> Oxaloacetate + NADH + H+ (R00342, EC 1.1.1.37). Catalysed by malate dehydrogenase: T265_04260; malate dehydrogenase: T265_05466.

[Further reactions]
* OPC8-CoA <=> trans-2-Enoyl-OPC8-CoA. OPC8-CoA + FAD <=> trans-2-Enoyl-OPC8-CoA + FADH2 (R07888, EC 1.3.3.6). Catalysed by acyl-CoA oxidase: T265_03586.
* OPC6-CoA <=> trans-2-Enoyl-OPC6-CoA. OPC6-CoA + FAD <=> trans-2-Enoyl-OPC6-CoA + FADH2 (R07892, EC 1.3.3.6). Catalysed by acyl-CoA oxidase: T265_03586.
* OPC4-CoA <=> trans-2-Enoyl-OPC4-CoA. OPC4-CoA + FAD <=> trans-2-Enoyl-OPC4-CoA + FADH2 (R07896, EC 1.3.3.6). Catalysed by acyl-CoA oxidase: T265_03586.
* 3-Methyl-2-oxobutanoic acid <=> L-Valine. L-Valine + 2-Oxoglutarate <=> 3-Methyl-2-oxobutanoic acid + L-Glutamate (R01214, EC 2.6.1.42). Catalysed by branched-chain amino acid aminotransferase: T265_04873.
* (S)-3-Methyl-2-oxopentanoic acid <=> L-Isoleucine. L-Isoleucine + 2-Oxoglutarate <=> (S)-3-Methyl-2-oxopentanoic acid + L-Glutamate (R02199, EC 2.6.1.42). Catalysed by branched-chain amino acid aminotransferase: T265_04873.
* L-Glutamate <=> L-Glutamyl-tRNA(Glu). tRNA(Glu) + L-Glutamate + ATP <=> L-Glutamyl-tRNA(Glu) + Diphosphate + AMP (R05578, EC 6.1.1.17). Catalysed by glutamyl-tRNA synthetase: T265_07520; bifunctional glutamyl/prolyl-tRNA synthetase: T265_02630.
* 2-Phosphoglycolate <=> Glycolate. 2-Phosphoglycolate + H2O <=> Glycolate + Orthophosphate (R01334, EC 3.1.3.18). Catalysed by phosphoglycolate phosphatase: T265_07156.
* Glycine <=> L-Serine. 5,10-Methylenetetrahydrofolate + Glycine + H2O <=> Tetrahydrofolate + L-Serine (R00945, EC 2.1.2.1). Catalysed by glycine hydroxymethyltransferase: T265_13383, T265_13385, T265_13768.
* Glycine <=> Ammonia. Glycine + Tetrahydrofolate + NAD+ <=> 5,10-Methylenetetrahydrofolate + Ammonia + CO2 + NADH + H+ (R01221, EC 1.4.1.27). Catalysed by glycine cleavage system P protein (glycine dehydrogenase): T265_04348; dihydrolipoyl dehydrogenase: T265_09297; glycine cleavage system T protein (aminomethyltransferase): T265_11633.
* Riboflavin <=> FMN. ATP + Riboflavin <=> ADP + FMN (R00549, EC 2.7.1.26). Catalysed by riboflavin kinase: T265_03407.
* FMN <=> FAD. ATP + FMN <=> Diphosphate + FAD (R00161, EC 2.7.7.2). Catalysed by FAD synthetase: T265_15126.
* 2-Methoxy-6-all-trans-polyprenyl-1,4-benzoquinol <=> 5-Methoxy-2-methyl-3-(all-trans-polyprenyl)benzene-1,4-diol. S-Adenosyl-L-methionine + 2-Methoxy-6-all-trans-polyprenyl-1,4-benzoquinol <=> S-Adenosyl-L-homocysteine + 5-Methoxy-2-methyl-3-(all-trans-polyprenyl)benzene-1,4-diol (R09737, EC 2.1.1.201). Catalysed by 2-methoxy-6-polyprenyl-1,4-benzoquinol methylase: T265_00348.
* 5-Methoxy-2-methyl-3-(all-trans-polyprenyl)benzene-1,4-diol <=> 3-Demethylubiquinol. 5-Methoxy-2-methyl-3-(all-trans-polyprenyl)benzene-1,4-diol + Reduced acceptor + Oxygen <=> 3-Demethylubiquinol + Acceptor + H2O (R12067, EC 1.14.99.60). Catalysed by 3-demethoxyubiquinol 3-hydroxylase: T265_15259.
* D-Fructose 6-phosphate <=> D-Mannose 6-phosphate. D-Mannose 6-phosphate <=> D-Fructose 6-phosphate (R00772, EC 5.3.1.8). Catalysed by mannose-6-phosphate isomerase: T265_05690.
* D-Mannose 1-phosphate <=> GDP-mannose. GTP + D-Mannose 1-phosphate <=> Diphosphate + GDP-mannose (R00885, EC 2.7.7.13). Catalysed by mannose-1-phosphate guanylyltransferase: T265_02020, T265_03513, T265_06125.
* L-Methionine <=> S-Adenosyl-L-methionine. Orthophosphate + Diphosphate + S-Adenosyl-L-methionine <=> ATP + L-Methionine + H2O (R00177, EC 2.5.1.6). Catalysed by S-adenosylmethionine synthetase: T265_07522.
* L-Tryptophan <=> Tryptamine. L-Tryptophan <=> Tryptamine + CO2 (R00685, EC 4.1.1.105, 4.1.1.28). Catalysed by aromatic-L-amino-acid/L-tryptophan decarboxylase: T265_00374, T265_03298, T265_10507, T265_12524.
* Amylose <=> Starch (R02110, EC 2.4.1.18). Catalysed by 1,4-alpha-glucan branching enzyme: T265_01917.
* Ammonia <=> L-Glutamine. ATP + L-Glutamate + Ammonia <=> ADP + Orthophosphate + L-Glutamine (R00253, EC 6.3.1.2). Catalysed by glutamine synthetase: T265_09670, T265_09671.
* Phenylpyruvate <=> L-Phenylalanine. L-Phenylalanine + 2-Oxoglutarate <=> Phenylpyruvate + L-Glutamate (R00694, EC 2.6.1.1). Catalysed by aspartate aminotransferase, cytoplasmic: T265_01360.
* trans,trans-Farnesyl diphosphate <=> ditrans,polycis-Polyprenyl diphosphate. trans,trans-Farnesyl diphosphate + n Isopentenyl diphosphate <=> ditrans,polycis-Polyprenyl diphosphate + n Diphosphate (R05556, EC 2.5.1.87). Catalysed by ditrans,polycis-polyprenyl diphosphate synthase: T265_00247; dehydrodolichyl diphosphate syntase complex subunit NUS1: T265_08178.
* trans,trans-Farnesyl diphosphate <=> all-trans-Decaprenyl diphosphate. trans,trans-Farnesyl diphosphate + 7 Isopentenyl diphosphate <=> all-trans-Decaprenyl diphosphate + 7 Diphosphate (R09249, EC 2.5.1.91). Catalysed by decaprenyl-diphosphate synthase subunit 1: T265_03646; decaprenyl-diphosphate synthase subunit 2: T265_06834.
* trans,trans-Farnesyl diphosphate <=> S-Farnesyl protein. trans,trans-Farnesyl diphosphate + Protein-cysteine <=> S-Farnesyl protein + Diphosphate (R09844, EC 2.5.1.58). Catalysed by protein farnesyltransferase subunit beta: T265_03082; protein farnesyltransferase/geranylgeranyltransferase type-1 subunit alpha: T265_06277.
* S-Farnesyl protein <=> Protein C-terminal S-farnesyl-L-cysteine. S-Farnesyl protein + H2O <=> Protein C-terminal S-farnesyl-L-cysteine + Peptide (R09845, EC 3.4.24.84). Catalysed by STE24 endopeptidase: T265_13631.
* Farnesylcysteine <=> 2-trans,6-trans-Farnesal. Farnesylcysteine + Oxygen + H2O <=> 2-trans,6-trans-Farnesal + L-Cysteine + Hydrogen peroxide (R09562, EC 1.8.3.5, 1.8.3.6). Catalysed by prenylcysteine oxidase / farnesylcysteine lyase: T265_00458.
* Acyl-carrier protein + Malonyl-CoA <=> Malonyl-[acyl-carrier protein]. Malonyl-CoA + Acyl-carrier protein <=> CoA + Malonyl-[acyl-carrier protein] (R01626, EC 2.3.1.39). Catalysed by [acyl-carrier-protein] S-malonyltransferase: T265_12760.
* Acetyl-CoA + Oxaloacetate <=> Citrate. ATP + Citrate + CoA <=> ADP + Orthophosphate + Acetyl-CoA + Oxaloacetate (R00352, EC 2.3.3.8). Catalysed by ATP citrate (pro-S)-lyase: T265_05322.
* Acetyl-CoA <=> Malonyl-CoA. ATP + Acetyl-CoA + HCO3- <=> ADP + Orthophosphate + Malonyl-CoA (R00742, EC 6.4.1.2). Catalysed by acetyl-CoA carboxylase / biotin carboxylase 1: T265_09541.
* Acetaldehyde <=> Acetate. Acetaldehyde + NAD+ + H2O <=> Acetate + NADH + H+ (R00710, EC 1.2.1.3). Catalysed by aldehyde dehydrogenase (NAD+): T265_11661, T265_13487, T265_14294; aldehyde dehydrogenase family 9 member A1: T265_08551.
* Acetate <=> Acetyl-CoA. ATP + Acetate + CoA <=> AMP + Diphosphate + Acetyl-CoA (R00235, EC 6.2.1.1). Catalysed by acetyl-CoA synthetase: T265_00281.
* Propanoyl-CoA + Acetyl-CoA <=> 2-Methylacetoacetyl-CoA. Propanoyl-CoA + Acetyl-CoA <=> CoA + 2-Methylacetoacetyl-CoA (R00927, EC 2.3.1.16). Catalysed by acetyl-CoA acyltransferase: T265_10899.
* cis-beta-D-Glucosyl-2-hydroxycinnamate <=> cis-2-Hydroxycinnamate. cis-beta-D-Glucosyl-2-hydroxycinnamate + H2O <=> cis-2-Hydroxycinnamate + D-Glucose (R04998, EC 3.2.1.21). Catalysed by beta-glucosidase: T265_00237.
* Very-long-chain acyl-CoA + Malonyl-CoA <=> Very-long-chain 3-oxoacyl-CoA. Very-long-chain acyl-CoA + Malonyl-CoA <=> Very-long-chain 3-oxoacyl-CoA + CO2 + CoA (R10825, EC 2.3.1.199). Catalysed by elongation of very long chain fatty acids protein 1: T265_08976; elongation of very long chain fatty acids protein 7: T265_16087.
* Malonyl-CoA <=> Dodecanoyl-[acyl-carrier protein]. Malonyl-CoA + Acetyl-CoA <=> Dodecanoyl-[acyl-carrier protein] (R11671). Catalysed by [acyl-carrier-protein] S-malonyltransferase: T265_12760.
* (9Z,12Z,15Z)-Octadecatrienoic acid <=> Stearidonic acid. (9Z,12Z,15Z)-Octadecatrienoic acid + Reduced acceptor + Oxygen <=> Stearidonic acid + Acceptor + 2 H2O (R07861, EC 1.14.19.-). Catalysed by acyl-CoA 6-desaturase (Delta-6 desaturase): T265_11098, T265_12033.
* L-Aspartate <=> Oxaloacetate. L-Aspartate + 2-Oxoglutarate <=> Oxaloacetate + L-Glutamate (R00355, EC 2.6.1.1). Catalysed by aspartate aminotransferase, cytoplasmic: T265_01360.
* Pyruvate <=> Phosphoenolpyruvate. ATP + Pyruvate <=> ADP + Phosphoenolpyruvate (R00200, EC 2.7.1.40). Catalysed by pyruvate kinase: T265_09878, T265_15233.
* Pyruvate <=> Acetyl-CoA. Pyruvate + CoA + NAD+ <=> Acetyl-CoA + CO2 + NADH + H+ (R00209, EC 1.2.1.104). Catalysed by pyruvate dehydrogenase E1 component subunit alpha: T265_01591, T265_07717; pyruvate dehydrogenase E1 component subunit beta: T265_11829; dihydrolipoyl dehydrogenase: T265_09297; pyruvate dehydrogenase E2 component (dihydrolipoyllysine-residue acetyltransferase): T265_02080.
* Oxaloacetate <=> Phosphoenolpyruvate. GTP + Oxaloacetate <=> GDP + Phosphoenolpyruvate + CO2 (R00431, EC 4.1.1.32). Catalysed by phosphoenolpyruvate carboxykinase (GTP): T265_05309, T265_07882.
* Oxaloacetate <=> Phosphoenolpyruvate. ITP + Oxaloacetate <=> IDP + Phosphoenolpyruvate + CO2 (R00726, EC 4.1.1.32). Catalysed by phosphoenolpyruvate carboxykinase (GTP): T265_05309, T265_07882.
* 3,4-Dihydroxy-L-phenylalanine <=> Dopamine. 3,4-Dihydroxy-L-phenylalanine <=> Dopamine + CO2 (R02080, EC 4.1.1.28). Catalysed by aromatic-L-amino-acid/L-tryptophan decarboxylase: T265_00374, T265_03298, T265_10507, T265_12524.
* L-Tyrosine <=> 3,4-Dihydroxy-L-phenylalanine. L-Tyrosine + Oxygen <=> 3,4-Dihydroxy-L-phenylalanine + H2O (R00731, EC 1.14.18.1). Catalysed by tyrosinase: T265_06081, T265_07191, T265_08937.
* L-Tyrosine <=> 3-(4-Hydroxyphenyl)pyruvate. L-Tyrosine + 2-Oxoglutarate <=> 3-(4-Hydroxyphenyl)pyruvate + L-Glutamate (R00734, EC 2.6.1.1). Catalysed by aspartate aminotransferase, cytoplasmic: T265_01360.
* L-Tyrosine <=> Tyramine. L-Tyrosine <=> Tyramine + CO2 (R00736, EC 4.1.1.28). Catalysed by aromatic-L-amino-acid/L-tryptophan decarboxylase: T265_00374, T265_03298, T265_10507, T265_12524.
* Tyramine <=> Dopamine. Tyramine + Oxygen + NADH + H+ <=> Dopamine + NAD+ + H2O (R02383, EC 1.14.18.1). Catalysed by tyrosinase: T265_06081, T265_07191, T265_08937.
* L-Tyrosine <=> 3,4-Dihydroxy-L-phenylalanine. L-Tyrosine + Tetrahydrobiopterin + Oxygen <=> 3,4-Dihydroxy-L-phenylalanine + 4a-Hydroxytetrahydrobiopterin (R07212, EC 1.14.16.2). Catalysed by tyrosine 3-monooxygenase: T265_08520.
* Dimethylallyl diphosphate <=> tRNA containing 6-isopentenyladenosine. Dimethylallyl diphosphate + tRNA adenine <=> Diphosphate + tRNA containing 6-isopentenyladenosine (R01122, EC 2.5.1.75). Catalysed by tRNA dimethylallyltransferase: T265_05896.
* 2-Oxoglutarate <=> Succinyl-CoA. 2-Oxoglutarate + CoA + NAD+ <=> Succinyl-CoA + CO2 + NADH + H+ (R08549, EC 1.2.1.105). Catalysed by 2-oxoglutarate dehydrogenase E1 component: T265_07551; dihydrolipoyl dehydrogenase: T265_09297; 2-oxoglutarate dehydrogenase E2 component (dihydrolipoamide succinyltransferase): T265_11785.
* L-Glutamate <=> L-Glutamyl 5-phosphate. ATP + L-Glutamate <=> ADP + L-Glutamyl 5-phosphate (R00239, EC 2.7.2.11). Catalysed by delta-1-pyrroline-5-carboxylate synthetase: T265_05909.
* Uroporphyrinogen I <=> Coproporphyrinogen I. Uroporphyrinogen I <=> Coproporphyrinogen I + 4 CO2 (R04972, EC 4.1.1.37). Catalysed by uroporphyrinogen decarboxylase: T265_01839.
* Coproporphyrinogen III <=> Coproporphyrin III. Coproporphyrinogen III + 3 Oxygen <=> Coproporphyrin III + 3 Hydrogen peroxide (R04178, EC 1.3.3.15). Catalysed by protoporphyrinogen/coproporphyrinogen III oxidase: T265_01565.
* Heme <=> Heme O. Heme + H2O + trans,trans-Farnesyl diphosphate <=> Heme O + Diphosphate (R07411, EC 2.5.1.141). Catalysed by heme o synthase: T265_10288.
* Heme O <=> Heme A. Heme O + H2O + 2 Acceptor <=> Heme A + 2 Reduced acceptor (R07412, EC 1.17.99.9). Catalysed by heme a synthase: T265_09076.
* 3-Phospho-D-glycerate <=> 3-Phospho-D-glyceroyl phosphate. ATP + 3-Phospho-D-glycerate <=> ADP + 3-Phospho-D-glyceroyl phosphate (R01512, EC 2.7.2.3). Catalysed by phosphoglycerate kinase: T265_00607.
* 3-Phospho-D-glycerate <=> 3-Phosphonooxypyruvate. 3-Phospho-D-glycerate + NAD+ <=> 3-Phosphonooxypyruvate + NADH + H+ (R01513, EC 1.1.1.95). Catalysed by D-3-phosphoglycerate dehydrogenase / 2-oxoglutarate reductase: T265_04913.
* L-Serine <=> Pyruvate. L-Serine <=> Pyruvate + Ammonia (R00220, EC 4.3.1.17, 4.3.1.19). Catalysed by threonine dehydratase: T265_13535; L-serine/L-threonine ammonia-lyase: T265_06036.
* O-Phospho-L-serine <=> 3-Phosphonooxypyruvate. O-Phospho-L-serine + 2-Oxoglutarate <=> 3-Phosphonooxypyruvate + L-Glutamate (R04173, EC 2.6.1.52). Catalysed by phosphoserine aminotransferase: T265_13616.
* L-Cystathionine <=> L-Cysteine. L-Cystathionine + H2O <=> L-Cysteine + Ammonia + 2-Oxobutanoate (R01001, EC 4.4.1.1). Catalysed by cystathionine gamma-lyase: T265_04600.
* L-Cystathionine <=> L-Homocysteine. L-Cystathionine + H2O <=> L-Homocysteine + Ammonia + Pyruvate (R01286, EC 4.4.1.13). Catalysed by kynurenine---oxoglutarate transaminase / cysteine-S-conjugate beta-lyase / glutamine---phenylpyruvate transaminase: T265_13324.
* 2-Oxo-5-methylthiopentanoic acid <=> Homomethionine. 2-Oxo-5-methylthiopentanoic acid + L-Amino acid <=> Homomethionine + 2-Oxo acid (R08622, EC 2.6.1.-). Catalysed by branched-chain amino acid aminotransferase: T265_04873.
* L-Homocysteine <=> L-Methionine. S-Methyl-L-methionine + L-Homocysteine <=> 2 L-Methionine (R11063, EC 2.1.1.10). Catalysed by homocysteine S-methyltransferase: T265_03311.
* D-Glycerate <=> 2-Phospho-D-glycerate. D-Glycerate + ATP <=> 2-Phospho-D-glycerate + ADP (R08572, EC 2.7.1.165). Catalysed by glycerate 2-kinase: T265_07855.
* 2-Phospho-D-glycerate <=> Phosphoenolpyruvate. 2-Phospho-D-glycerate <=> Phosphoenolpyruvate + H2O (R00658, EC 4.2.1.11). Catalysed by enolase 1/2/3: T265_03262, T265_10327; enolase 4: T265_01634.
* 2-Phospho-D-glycerate <=> 3-Phospho-D-glycerate (R01518, EC 5.4.2.11). Catalysed by 2,3-bisphosphoglycerate-dependent phosphoglycerate mutase: T265_13130.
* L-Proline <=> (S)-1-Pyrroline-5-carboxylate. L-Proline + NAD+ <=> (S)-1-Pyrroline-5-carboxylate + NADH + H+ (R01248, EC 1.5.1.2). Catalysed by pyrroline-5-carboxylate reductase: T265_06451.
* L-Proline <=> (S)-1-Pyrroline-5-carboxylate. L-Proline + NADP+ <=> (S)-1-Pyrroline-5-carboxylate + NADPH + H+ (R01251, EC 1.5.1.2). Catalysed by pyrroline-5-carboxylate reductase: T265_06451.
* L-Proline <=> (S)-1-Pyrroline-5-carboxylate. L-Proline + Quinone <=> (S)-1-Pyrroline-5-carboxylate + Hydroquinone (R01253, EC 1.5.5.2). Catalysed by proline dehydrogenase: T265_13909.
* ATP + Glycerol <=> ADP + sn-Glycerol 3-phosphate (R00847, EC 2.7.1.30). Catalysed by glycerol kinase: T265_02631.
* ADP <=> ATP. ATP + H2O <=> ADP + Orthophosphate (R00086, EC 3.6.1.15, 3.6.1.5). Catalysed by apyrase: T265_06976; nucleoside-triphosphatase: T265_07936.
* Links D-Glyceraldehyde and D-Glycerate. D-Glyceraldehyde + NAD+ + H2O <=> D-Glycerate + NADH + H+ (R01752, EC 1.2.1.3). Catalysed by aldehyde dehydrogenase (NAD+): T265_11661, T265_13487, T265_14294; aldehyde dehydrogenase family 9 member A1: T265_08551.
* Links Triacylglycerol and 1,2-Diacyl-sn-glycerol. Triacylglycerol + H2O <=> 1,2-Diacyl-sn-glycerol + Fatty acid (R02250, EC 3.1.1.3). Catalysed by patatin-like phospholipase domain-containing protein 2: T265_08820.
* 1,2-Diacyl-sn-glycerol <=> Phosphatidate. Phosphatidate + H2O <=> 1,2-Diacyl-sn-glycerol + Orthophosphate (R02239, EC 3.1.3.4). Catalysed by phospholipid phosphatase: T265_05264, T265_06264, T265_08222, T265_10918; phosphatidate phosphatase LPIN: T265_01757, T265_08024.
* Phosphatidylserine <=> Phosphatidylethanolamine. Phosphatidylserine <=> Phosphatidylethanolamine + CO2 (R02055, EC 4.1.1.65). Catalysed by phosphatidylserine decarboxylase: T265_01221, T265_08027.
* Phosphatidylethanolamine <=> Phosphatidate. Phosphatidylethanolamine + H2O <=> Ethanolamine + Phosphatidate (R02051, EC 3.1.4.4). Catalysed by phospholipase D1/2: T265_05014; phospholipase D3/4: T265_07456.
* Phosphatidylcholine <=> Phosphatidate. Phosphatidylcholine + H2O <=> Phosphatidate + Choline (R01310, EC 3.1.4.4). Catalysed by phospholipase D1/2: T265_05014; phospholipase D3/4: T265_07456.
* Phosphatidate <=> 1-Acyl-sn-glycerol 3-phosphate. Phosphatidate + CoA <=> 1-Acyl-sn-glycerol 3-phosphate + Acyl-CoA (R02241, EC 2.3.1.51). Catalysed by lysophosphatidate acyltransferase: T265_07618; lysocardiolipin and lysophospholipid acyltransferase: T265_13251; lysophospholipid acyltransferase 1/2: T265_06718, T265_11912; lysophosphatidiate acyltransferase: T265_08004.
